One subsystem of AGORA2 Staphylococcus epidermidis VCU071, a genome-scale metabolic model of Staphylococcus epidermidis VCU071, version 2.01: 4 reactions and 4 genes.

- Water + sphingomyelin betaine -> choline phosphate(1-) + N-acylsphingosine + proton in the cytosol. Sphingomyelin Phosphodiesterase (EC 3.1.4.12), encoded by SEVCU071_RS06670.
- Phosphodimethylethanolamine + S-Adenosyl-L-methionine <-> S-Adenosyl-L-homocysteine + choline phosphate(1-) in the cytosol. S-Adenosyl-L-Methionine:Phosphodimethylethanolamine N-Methyltransferase (EC 2.1.1.103), encoded by cobA [WP_002438313.1].
- N-methylethanolaminium phosphate(1-) + S-Adenosyl-L-methionine <-> Phosphodimethylethanolamine + S-Adenosyl-L-homocysteine + 2 proton in the cytosol. S-Adenosyl-L-Methionine:Methylethanolamine Phosphate N-Methyltransferase (EC 2.1.1.103), encoded by cobA [WP_002438313.1].
- CMP-2-aminoethylphosphonate + N-acylsphingosine <-> CMP + Ceramide ciliatine + 2 proton in the cytosol. CMP-2-aminoethylphosphonate: N-Acylsphingosine 2-aminoethylphosphonate transferase, encoded by WP_002473472.1 or WP_002473479.1.

Subsystem: Sphingolipid metabolism